Inositol phosphate metabolism in Gardnerella vaginalis
Subsystem of 2702.336 (emmamglass/Gardnerella_Pangenome), a genome-scale metabolic model of Gardnerella vaginalis. It holds 3 reactions and 1 gene.
The model file names no subsystems; reactions are grouped by the subsystem or pathway that their identifiers have in BiGG, VMH, KEGG or MetaCyc, so a group may be only a fragment of its pathway.
The model names genes by KEGG entries, such as gva:HMPREF0424_0896. These are probably homologs, not this organism's own genes.

- Inositol 1-phosphate + H2O -> L-Inositol + Phosphate in the cytosol. 1D-myo-Inositol 1-phosphate phosphohydrolase (EC 3.1.3.25), encoded by gva:HMPREF0424_0896.
- L-Inositol + CDP-diacylglycerol <-> 1-Phosphatidyl-myo-inositol + CMP + H+ in the cytosol. CDPdiacylglycerol:myo-inositol 3-phosphatidyltransferase (EC 2.7.8.11), no gene assigned.
- Inositol 4-phosphate + H2O -> Phosphate + L-Inositol in the cytosol. 1D-myo-Inositol 4-phosphate phosphohydrolase (EC 3.1.3.25), encoded by gva:HMPREF0424_0896.